EMBL GEMs Campylobacter ureolyticus RIGS 9880: Transport, Outer Membrane Porin
Organism: Campylobacter ureolyticus RIGS 9880
56 reactions and 3 genes.
The model file names no subsystems; reactions are grouped by the subsystem or pathway that their identifiers have in BiGG, VMH, KEGG or MetaCyc, so a group may be only a fragment of its pathway.

1. LalaDgluMdap (tripeptide) transport via diffusion (extracellular to periplasm)
   L-alanine-D-glutamate-meso-2,6-diaminoheptanedioate [extracellular space] ⇌ L-alanine-D-glutamate-meso-2,6-diaminoheptanedioate [periplasm]

2. 4-hydroxy-benzyl alcohol transport via diffusion (extracellular to periplasm)
   4-Hydroxy-benzyl alcohol [extracellular space] ⇌ 4-Hydroxy-benzyl alcohol [periplasm]
   Genes: WP_050334138.1

3. LalaDgluMdapDala (pentapeptide) transport via diffusion (extracellular to periplasm)
   L-alanine-D-glutamate-meso-2,6-diaminoheptanedioate-D-alanine [extracellular space] ⇌ L-alanine-D-glutamate-meso-2,6-diaminoheptanedioate-D-alanine [periplasm]

4. Acetate transport via diffusion (extracellular to periplasm)
   Acetate [extracellular space] ⇌ Acetate [periplasm]
   Genes: WP_050334138.1

5. Adenine transport via diffusion (extracellular to periplasm)
   Adenine [extracellular space] ⇌ Adenine [periplasm]

6. D-alanyl-D-alanine (DalaDala) transport via diffusion (extracellular to periplasm)
   D-Alanyl-D-alanine [extracellular space] ⇌ D-Alanyl-D-alanine [periplasm]

7. GlcNAc-anhMurNAc transport via diffusion (extracellular to periplasm)
   N-Acetyl-D-glucosamine(anhydrous)N-Acetylmuramic acid [extracellular space] ⇌ N-Acetyl-D-glucosamine(anhydrous)N-Acetylmuramic acid [periplasm]

8. L-arginine transport via diffusion (extracellular to periplasm)
   L-Arginine [extracellular space] ⇌ L-Arginine [periplasm]
   Genes: WP_050335547.1

9. L-asparagine transport via diffusion (extracellular to periplasm)
   L-Asparagine [extracellular space] ⇌ L-Asparagine [periplasm]

10. Arsenite transport via diffusion (extracellular to periplasm)
   Arsenite [extracellular space] ⇌ Arsenite [periplasm]

11. Butyrate transport via diffusion (extracellular to periplasm)
   Butyrate (n-C4:0) [extracellular space] ⇌ Butyrate (n-C4:0) [periplasm]
   Genes: WP_050334138.1

12. Calcium (Ca+2) transport via diffusion (extracellular to periplasm), EC 3.6.3.8
   Calcium [extracellular space] ⇌ Calcium [periplasm]
   Genes: WP_050334138.1

13. Cadmium (Cd+2) transport via diffusion (extracellular to periplasm)
   Cadmium [extracellular space] ⇌ Cadmium [periplasm]
   Genes: WP_050334138.1

14. Choline transport via diffusion (extracellular to periplasm)
   Choline [extracellular space] ⇌ Choline [periplasm]

15. Chloride (Cl-1) transport via diffusion (extracellular to periplasm)
   Chloride [extracellular space] ⇌ Chloride [periplasm]
   Genes: WP_050334138.1

16. CO2 transport via diffusion (extracellular to periplasm)
   CO2 [extracellular space] ⇌ CO2 [periplasm]
   Genes: WP_050334138.1

17. Cobalt (Co+2) transport via diffusion (extracellular to periplasm)
   Co2+ [extracellular space] ⇌ Co2+ [periplasm]
   Genes: WP_050334138.1

18. Copper (Cu+2) transport via diffusion (extracellular to periplasm)
   Cu2+ [extracellular space] ⇌ Cu2+ [periplasm]
   Genes: WP_050334138.1

19. Ethanol transport via diffusion (extracellular to periplasm)
   Ethanol [extracellular space] ⇌ Ethanol [periplasm]
   Genes: WP_050334138.1

20. Iron (II) transport via diffusion (extracellular to periplasm)
   Fe2+ [extracellular space] ⇌ Fe2+ [periplasm]
   Genes: WP_050334138.1

21. Iron (III) transport via diffusion (extracellular to periplasm)
   Fe3+ [extracellular space] ⇌ Fe3+ [periplasm]
   Genes: WP_050334138.1

22. Formate transport via diffusion (extracellular to periplasm)
   Formate [extracellular space] ⇌ Formate [periplasm]
   Genes: WP_050334138.1

23. Fumarate transport via diffusion (extracellular to periplasm)
   Fumarate [extracellular space] ⇌ Fumarate [periplasm]

24. D-glucuronat transport via diffusion (extracellular to periplasm)
   D-Glucuronate [extracellular space] ⇌ D-Glucuronate [periplasm]
   Genes: WP_050334138.1

25. L-glutamine transport via diffusion (extracellular to periplasm)
   L-Glutamine [extracellular space] ⇌ L-Glutamine [periplasm]

26. L-glutamate transport via diffusion (extracellular to periplasm)
   L-Glutamate [extracellular space] ⇌ L-Glutamate [periplasm]
   Genes: WP_050335547.1

27. Glycerol transport via diffusion (extracellular to periplasm)
   Glycerol [extracellular space] ⇌ Glycerol [periplasm]
   Genes: WP_050334138.1

28. Glycine transport via diffusion (extracellular to periplasm)
   Glycine [extracellular space] ⇌ Glycine [periplasm]
   Genes: WP_050335547.1

29. H2O transport via diffusion (extracellular to periplasm)
   H2O [extracellular space] ⇌ H2O [periplasm]
   Genes: CURT_RS02915 or WP_050334138.1 (can also be spontaneous)

30. H2s transport via diffusion (extracellular to periplasm)
   Hydrogen sulfide [extracellular space] ⇌ Hydrogen sulfide [periplasm]

31. Hydrogen transport via diffusion (extracellular to periplasm)
   H2 [extracellular space] ⇌ H2 [periplasm]
   Genes: WP_050334138.1

32. Proton transport via diffusion (extracellular to periplasm)
   H+ [extracellular space] ⇌ H+ [periplasm]
   Genes: WP_050334138.1

33. Hypoxanthine transport via diffusion (extracellular to periplasm)
   Hypoxanthine [extracellular space] ⇌ Hypoxanthine [periplasm]
   Genes: WP_050334138.1

34. L-isoleucine transport via diffusion (extracellular to periplasm)
   L-Isoleucine [extracellular space] ⇌ L-Isoleucine [periplasm]
   Genes: WP_050334138.1

35. Potassium transport via diffusion (extracellular to periplasm)
   Potassium [extracellular space] ⇌ Potassium [periplasm]
   Genes: WP_050334138.1

36. L-leucine transport via diffusion (extracellular to periplasm)
   L-Leucine [extracellular space] ⇌ L-Leucine [periplasm]
   Genes: WP_050334138.1

37. Malate transport via diffusion (extracellular to periplasm)
   L-Malate [extracellular space] ⇌ L-Malate [periplasm]

38. Methanol transport via diffusion (extracellular to periplasm)
   Methanol [extracellular space] ⇌ Methanol [periplasm]
   Genes: WP_050334138.1

39. Magnesium (Mg+2) transport via diffusion (extracellular to periplasm)
   Magnesium [extracellular space] ⇌ Magnesium [periplasm]
   Genes: WP_050334138.1

40. Manganese (Mn+2) transport via diffusion (extracellular to periplasm)
   Mn2+ [extracellular space] ⇌ Mn2+ [periplasm]
   Genes: WP_050334138.1

41. Nitrious oxide transport via diffusion (extracellular to periplasm)
   Nitrous oxide [extracellular space] ⇌ Nitrous oxide [periplasm]

42. Sodium transport via diffusion (extracellular to periplasm)
   Sodium [extracellular space] ⇌ Sodium [periplasm]
   Genes: WP_050334138.1

43. Ammonia transport via diffusion (extracellular to periplasm)
   Ammonium [extracellular space] ⇌ Ammonium [periplasm]
   Genes: WP_050334138.1 (can also be spontaneous)

44. Nickel transport via diffusion (extracellular to periplasm)
   Nickel [extracellular space] ⇌ Nickel [periplasm]
   Genes: WP_050334138.1

45. Nitrite transport via diffusion (extracellular to periplasm)
   Nitrite [extracellular space] ⇌ Nitrite [periplasm]
   Genes: WP_050334138.1

46. Nitrate transport via diffusion (extracellular to periplasm)
   Nitrate [extracellular space] ⇌ Nitrate [periplasm]
   Genes: WP_050334138.1

47. Phosphate transport via diffusion (extracellular to periplasm)
   Phosphate [extracellular space] ⇌ Phosphate [periplasm]
   Genes: WP_050334138.1

48. Propionate transport via diffusion
   Propionate (n-C3:0) [extracellular space] ⇌ Propionate (n-C3:0) [periplasm]
   Genes: WP_050334138.1

49. Putrescine transport via diffusion (extracellular to periplasm)
   Putrescine [extracellular space] ⇌ Putrescine [periplasm]

50. Pyruvate transport via diffusion (extracellular to periplasm)
   Pyruvate [extracellular space] ⇌ Pyruvate [periplasm]
   Genes: WP_050334138.1

51. L-serine transport via diffusion (extracellular to periplasm)
   L-Serine [extracellular space] ⇌ L-Serine [periplasm]

52. Sulfite transport via diffusion (extracellular to periplasm)
   Sulfite [extracellular space] ⇌ Sulfite [periplasm]
   Genes: WP_050334138.1

53. Sulfate transport via diffusion (extracellular to periplasm)
   Sulfate [extracellular space] ⇌ Sulfate [periplasm]
   Genes: WP_050334138.1

54. Thiosulfate transport via diffusion (extracellular to periplasm)
   Thiosulfate [extracellular space] ⇌ Thiosulfate [periplasm]
   Genes: WP_050334138.1

55. L-valine transport via diffusion (extracellular to periplasm)
   L-Valine [extracellular space] ⇌ L-Valine [periplasm]
   Genes: WP_050334138.1

56. Zinc (Zn+2) transport via diffusion (extracellular to periplasm)
   Zinc [extracellular space] ⇌ Zinc [periplasm]
   Genes: WP_050334138.1

Genes: WP_050334138.1, WP_050335547.1, CURT_RS02915